One subsystem of Results_151015_negative_control_0.25_iMM904_NADcorrected_1127_FTHFLm_YPD_g_m_n_c (tlawrence3/Tasmanian-Devil), a genome-scale metabolic model of Saccharomyces cerevisiae S288C: 3 reactions and 5 genes.
The model file names no subsystems; reactions are grouped by the subsystem or pathway that their identifiers have in BiGG, VMH, KEGG or MetaCyc, so a group may be only a fragment of its pathway.

reaction | equation | compartment | EC | gene rule | PMID
Phosphatidate kinase  yeast specific | Phosphatidate yeast specific → diacylglycerol pyrophosphate yeast specific | cytosol | - | - | -
1 phosphatidylinositol 4 5 bisphosphate 5 phosphatase  yeast specific | 1 Phosphatidyl D myo inositol 4 5 bisphosphate yeast specific → phosphatidyl 1D myo 4 inositol yeast specific | cytosol | - | INP52 or INP53 or INP54 or INP51 | -
Phosphatidylinositol 4 phosphate 5 kinase  yeast specfic | phosphatidyl 1D myo 4 inositol yeast specific → 1 Phosphatidyl D myo inositol 4 5 bisphosphate yeast specific | cytosol | - | MSS4 | -

Subsystem: Phospholipid Biosynthesis